One subsystem of Path2Models BMID000000142391, a genome-scale metabolic model of Carnobacterium maltaromaticum LMA28: 1 reaction and 1 gene.
The model assigns no subsystems; reactions are grouped by the KEGG pathway of their KEGG reaction, so a group may be only a fragment of its pathway. Arrows are two-way because the pipeline did not curate directions.

- H(+) + glycolate + Cl(-) ⇌ chloroacetate + H2O in the intracellular. Chloroacetic acid halidohydrolase (EC 3.8.1.10, 3.8.1.2, 3.8.1.3, 3.8.1.9), encoded by BN424_748.

Subsystem: Chlorocyclohexane and chlorobenzene degradation